Valine, leucine and isoleucine biosynthesis - Rickettsia rickettsii Hlp#2
KEGG pathway rrp00290
Organism: Rickettsia rickettsii Hlp#2 (Prokaryotes > Bacteria > Alphaproteobacteria > Rickettsia)
The steps and any description are KEGG's general ones. This genome's genes are matched to them by orthology.
Class: Metabolism > Amino acid metabolism

## Reactions
- 3-Methyl-2-oxobutanoic acid => L-Valine. L-Valine + 2-Oxoglutarate <=> 3-Methyl-2-oxobutanoic acid + L-Glutamate (R01214, EC 2.6.1.42). Catalysed by branched-chain amino acid aminotransferase: RPK_03160.
- (S)-3-Methyl-2-oxopentanoic acid => L-Isoleucine. L-Isoleucine + 2-Oxoglutarate <=> (S)-3-Methyl-2-oxopentanoic acid + L-Glutamate (R02199, EC 2.6.1.42). Catalysed by branched-chain amino acid aminotransferase: RPK_03160.
- L-Leucine <=> 4-Methyl-2-oxopentanoate. L-Leucine + 2-Oxoglutarate <=> 4-Methyl-2-oxopentanoate + L-Glutamate (R01090, EC 2.6.1.42). Catalysed by branched-chain amino acid aminotransferase: RPK_03160.
